Arginine biosynthesis - Flavobacterium sp. SLB02
KEGG pathway flz00220
Organism: Flavobacterium sp. SLB02 (Prokaryotes > Bacteria > Bacteroidota > Flavobacterium)
Projected from a reference pathway through KEGG orthologs, so not all of it need apply to this organism.
Only part of this genome's gene assignments is listed here.
Class: Metabolism > Amino acid metabolism

[Ornithine-ammonia cycle (module M00978, partly present)]
(1) Ammonia => L-Glutamine. ATP + L-Glutamate + Ammonia <=> ADP + Orthophosphate + L-Glutamine (R00253, EC 6.3.1.2). Catalysed by glutamine synthetase: GIY83_13290.
(2) L-Glutamine => Carbamoyl phosphate. 2 ATP + L-Glutamine + HCO3- + H2O <=> 2 ADP + Orthophosphate + L-Glutamate + Carbamoyl phosphate (R00575, EC 6.3.5.5). Catalysed by carbamoyl-phosphate synthase large subunit: carB (GIY83_24280); carbamoyl-phosphate synthase small subunit: carA (GIY83_22995).
(3) Carbamoyl phosphate => L-Citrulline. Reaction R01398.
(4) L-Citrulline => N-(L-Arginino)succinate. ATP + L-Citrulline + L-Aspartate <=> AMP + Diphosphate + N-(L-Arginino)succinate (R01954, EC 6.3.4.5). Catalysed by argininosuccinate synthase: GIY83_11230.
(5) N-(L-Arginino)succinate => L-Arginine. N-(L-Arginino)succinate <=> Fumarate + L-Arginine (R01086, EC 4.3.2.1). Catalysed by argininosuccinate lyase: argH (GIY83_11190).
(6) L-Arginine => CO2 + Ammonia. Reaction R13308.

[Further reactions]
  N-Acetyl-L-glutamate => N-Acetyl-L-glutamate 5-phosphate. ATP + N-Acetyl-L-glutamate <=> ADP + N-Acetyl-L-glutamate 5-phosphate (R02649, EC 2.7.2.8). Catalysed by acetylglutamate kinase: argB (GIY83_11200).
  N-Acetyl-L-glutamate 5-semialdehyde => N-Acetylornithine. N-Acetylornithine + 2-Oxoglutarate <=> N-Acetyl-L-glutamate 5-semialdehyde + L-Glutamate (R02283, EC 2.6.1.11). Catalysed by acetylornithine/N-succinyldiaminopimelate aminotransferase: GIY83_11220.
  L-Arginine => L-Ornithine + Urea. L-Arginine + H2O <=> L-Ornithine + Urea (R00551, EC 3.5.3.1). Catalysed by arginase: GIY83_02435.
  L-Glutamine => Ammonia. L-Glutamine + H2O <=> L-Glutamate + Ammonia (R00256, EC 6.3.5.5). Catalysed by carbamoyl-phosphate synthase large subunit: carB; carbamoyl-phosphate synthase small subunit: carA.
